Histidine metabolism in an organism or community that the file does not name
Subsystem of acAMD-2_SEED_model (celawson87/reverseEcology), a genome-scale metabolic model of an organism or community that the file does not name. It holds 9 reactions and 10 genes.
The model file names no subsystems; reactions are grouped by the subsystem or pathway that their identifiers have in BiGG, VMH, KEGG or MetaCyc, so a group may be only a fragment of its pathway.

1. Imidazole acetaldehyde:NAD+ oxidoreductase, EC 1.2.1.3
   Imidazole acetaldehyde + H2O + NAD => 2 H+ + NADH + 4-Imidazoleacetate  (cytosol_0)
   Genes: kb|g.261678.CDS.849 or kb|g.261678.CDS.744 or kb|g.261678.CDS.740

2. Phosphoribosyl-ATP pyrophosphohydrolase, EC 3.6.1.31
   H2O + Phosphoribosyl-ATP => Phosphoribosyl-AMP + PPi  (cytosol_0)
   Genes: unknown gene and kb|g.261678.CDS.286

3. 1-(5-phospho-D-ribosyl)-AMP 1,6-hydrolase, EC 3.5.4.19
   H2O + Phosphoribosyl-AMP <=> phosphoribosylformiminoaicar-phosphate  (cytosol_0)
   Genes: unknown gene and kb|g.261678.CDS.286

4. N-(5'-Phospho-D-ribosylformimino)-5-amino-1-, EC 5.3.1.16
   phosphoribosylformiminoaicar-phosphate <=> phosphoribulosylformimino-AICAR-phosphate  (cytosol_0)
   Genes: kb|g.261678.CDS.290

5. Imidazole-glycerol-3-phosphate synthase, EC 2.4.2.-, 4.1.3.-, 4.3.2.10
   phosphoribulosylformimino-AICAR-phosphate + L-Glutamine => H+ + AICAR + L-Glutamate + D-erythro-imidazol-glycerol-phosphate  (cytosol_0)
   Genes: kb|g.261678.CDS.288 and kb|g.261678.CDS.291

6. 5-Amino-2-oxopentanoate:2-oxoglutarate aminotransferase, EC 2.6.1.9
   L-histidinol-phosphate + 2-Oxoglutarate <=> imidazole acetol-phosphate + L-Glutamate  (cytosol_0)
   Genes: kb|g.261678.CDS.293 and unknown gene

7. D-erythro-1-(Imidazol-4-yl)glycerol 3-phosphate hydro-lyase, EC 4.2.1.19
   D-erythro-imidazol-glycerol-phosphate => imidazole acetol-phosphate + H2O  (cytosol_0)
   Genes: kb|g.261678.CDS.292

8. L-Histidinol:NAD+ oxidoreductase, EC 1.1.1.23
   L-Histidinol + NAD <=> L-Histidinal + H+ + NADH  (cytosol_0)
   Genes: kb|g.261678.CDS.294

9. L-Histidinal:NAD+ oxidoreductase, EC 1.1.1.23
   L-Histidinal + H2O + NAD => 2 H+ + L-Histidine + NADH  (cytosol_0)
   Genes: kb|g.261678.CDS.294

Genes: kb|g.261678.CDS.849, kb|g.261678.CDS.744, kb|g.261678.CDS.740, kb|g.261678.CDS.286, kb|g.261678.CDS.290, kb|g.261678.CDS.293, kb|g.261678.CDS.294, kb|g.261678.CDS.292, kb|g.261678.CDS.288, kb|g.261678.CDS.291